Fructose and mannose metabolism in Edwardsiella tarda (strain EIB202)
Subsystem of Path2Models BMID000000140397, a genome-scale metabolic model of Edwardsiella tarda (strain EIB202). It holds 17 reactions and 18 genes.
The model assigns no subsystems; reactions are grouped by the KEGG pathway of their KEGG reaction, so a group may be only a fragment of its pathway. Arrows are two-way because the pipeline did not curate directions.

reaction | equation | compartment | EC | gene rule | PMID
D-fructose-1,6-bisphosphate D-glyceraldehyde-3-phosphate-lyase (glycerone-phosphate-forming) | D-fructofuranose 1,6-bisphosphate(4-) <-> D-glyceraldehyde 3-phosphate + glycerone phosphate | intracellular | 4.1.2.13 | ETAE_2956 | -
D-glyceraldehyde-3-phosphate aldose-ketose-isomerase | glycerone phosphate <-> D-glyceraldehyde 3-phosphate | intracellular | 5.3.1.1 | ETAE_3449 | -
D-Fructose 1-phosphate D-glyceraldehyde-3-phosphate-lyase | D-glyceraldehyde + glycerone phosphate <-> D-fructofuranose 1-phosphate(2-) | intracellular | 4.1.2.13 | ETAE_2956 | -
Protein-N(pai)-phosphohistidine:sugar N(pai)-phosphotransferase | 2 H(+) + Protein histidine + D-fructofuranose 1-phosphate(2-) <-> beta-D-fructofuranose + Protein N(pi)-phospho-L-histidine | intracellular | 2.7.1.69 | ETAE_2301 or ETAE_2303 | -
Protein-N(pai)-phosphohistidine:sugar N(pai)-phosphotransferase | 2 H(+) + D-mannopyranose 6-phosphate(2-) + Protein histidine <-> D-mannopyranose + Protein N(pi)-phospho-L-histidine | intracellular | 2.7.1.69 | ETAE_1557 or ETAE_1558 or ETAE_1559 | -
ATP:D-mannose 6-phosphotransferase | H(+) + D-mannopyranose 6-phosphate(2-) + ADP <-> D-mannopyranose + ATP | intracellular | 2.7.1.1, 2.7.1.7 | ETAE_1557 or ETAE_1558 or ETAE_1559 | -
D-Fructose 2-phosphate phosphatase | H2O + beta-D-fructofuranose 2-phosphate(2-) <-> beta-D-fructofuranose + phosphate | intracellular | 3.1.3.- | ETAE_2394 | -
ATP:D-fructose 6-phosphotransferase | H(+) + ADP + beta-D-fructofuranose 6-phosphate(2-) <-> beta-D-fructofuranose + ATP | intracellular | 2.7.1.1, 2.7.1.4 | ETAE_1075 | -
ATP:D-fructose 1-phosphotransferase | H(+) + ADP + D-fructofuranose 1-phosphate(2-) <-> beta-D-fructofuranose + ATP | intracellular | 2.7.1.3 | ETAE_2301 or ETAE_2303 | -
ATP:D-fructose-1-phosphate 6-phosphotransferase | H(+) + D-fructofuranose 1,6-bisphosphate(4-) + ADP <-> ATP + D-fructofuranose 1-phosphate(2-) | intracellular | 2.7.1.56 | ETAE_2302 | -
L-Fuculose-1-phosphate lactaldehyde-lyase | (S)-lactaldehyde + glycerone phosphate <-> L-fuculose 1-phosphate(2-) | intracellular | 4.1.2.17 | ETAE_0293 | -
ATP:L-fuculose 1-phosphotransferase | H(+) + L-fuculose 1-phosphate(2-) + ADP <-> L-fuculose + ATP | intracellular | 2.7.1.51 | ETAE_0289 | -
L-fucose aldose-ketose-isomerase | L-fuculose <-> L-fucose | intracellular | 5.3.1.25, 5.3.1.3 | ETAE_0290 | -
ATP:D-fructose-6-phosphate 1-phosphotransferase | H(+) + D-fructofuranose 1,6-bisphosphate(4-) + ADP <-> ATP + beta-D-fructofuranose 6-phosphate(2-) | intracellular | 2.7.1.11 | ETAE_1822 or ETAE_3450 or ETAE_0381 or ETAE_3443 | -
D-Fructose-1,6-bisphosphate 1-phosphohydrolase | H2O + D-fructofuranose 1,6-bisphosphate(4-) <-> beta-D-fructofuranose 6-phosphate(2-) + phosphate | intracellular | 3.1.3.11 | ETAE_0381 or ETAE_3443 or ETAE_1822 or ETAE_3450 | -
D-mannose-6-phosphate aldose-ketose-isomerase | beta-D-fructofuranose 6-phosphate(2-) <-> D-mannopyranose 6-phosphate(2-) | intracellular | 5.3.1.8 | ETAE_1707 | -
diphosphate:D-fructose-6-phosphate 1-phosphotransferase | H(+) + D-fructofuranose 1,6-bisphosphate(4-) + phosphate <-> diphosphate(3-) + beta-D-fructofuranose 6-phosphate(2-) | intracellular | 2.7.1.90 | ETAE_0381 or ETAE_1822 or ETAE_3443 or ETAE_3450 | -